One subsystem of PlantCoreMetabolism v1.3.0 (ljs1002/Cannell-et-al-Marchantia-carbon-conversion-efficiency), a genome-scale metabolic model of an organism or community that the file does not name: 9 reactions.

1. FUMHYDR-RXN:Fumarate hydratase, EC 4.2.1.2
   H2O + Fumarate <=> L-Malate  (cytoplasm)

2. MALATE-DEH-RXN:Malate dehydrogenase, EC 1.1.1.37
   L-Malate + NAD <=> NADH + OXALACETIC_ACID + H+  (cytoplasm)

3. PEPCARBOXYKIN-RXN:Phosphoenolpyruvate carboxykinase (ATP), EC 4.1.1.49
   0.65 ATP + 0.35 aATP + OXALACETIC_ACID + 0.15 H+ => PHOSPHO-ENOL-PYRUVATE + 0.5 ADP + CARBON-DIOXIDE + 0.5 aADP  (cytoplasm)

4. SUCCINATE-DEHYDROGENASE-UBIQUINONE-RXN:Succinate dehydrogenase (ubiquinone), EC 1.3.5.1
   UBIQUINONE [mitochondrion innermembrane interacting with cristal space] + Succinate [mitochondrion] => Fumarate [mitochondrion] + UBIQUINOL [mitochondrion innermembrane interacting with cristal space]

5. FUMHYDR-RXN:Fumarate hydratase, EC 4.2.1.2
   H2O + Fumarate <=> L-Malate  (mitochondrion)

6. MALATE-DEH-RXN:Malate dehydrogenase, EC 1.1.1.37
   L-Malate + NAD <=> NADH + OXALACETIC_ACID + H+  (mitochondrion)

7. MALATE-DEH-RXN:Malate dehydrogenase, EC 1.1.1.37
   L-Malate + NAD <=> H+ + OXALACETIC_ACID + NADH  (plastid)

8. MALATE-DEH-RXN:Malate dehydrogenase, EC 1.1.1.37
   L-Malate + NAD <=> H+ + NADH + OXALACETIC_ACID  (peroxisome)

9. SUCCINATE-DEHYDROGENASE-UBIQUINONE-RXN:Succinate dehydrogenase (ubiquinone), EC 1.3.5.1
   Succinate [mitochondrion] + UBIQUINONE [mitochondrion innermembrane interacting with inter membrane space] => UBIQUINOL [mitochondrion innermembrane interacting with inter membrane space] + Fumarate [mitochondrion]

Subsystem: superpathway of glyoxylate cycle